A KEGG organism pathway
Organism: Proteus sp. NMG38-2 (Prokaryotes > Bacteria > Enterobacteria > Proteus)
The steps and any description are KEGG's general ones. This genome's genes are matched to them by orthology.
Only part of this genome's gene assignments is listed here.

## Reactions
  Cyclohexane-1-carboxylate => trans-4-Hydroxycyclohexanecarboxylate. Cyclohexane-1-carboxylate + 2 Reduced ferredoxin + Oxygen + 2 H+ <=> trans-4-Hydroxycyclohexanecarboxylate + 2 Oxidized ferredoxin + H2O (R13327, EC 1.14.15.40). Catalysed by ferredoxin, 2Fe-2S: fdx (LG402_13880).
  3-Oxoadipyl-CoA => Succinyl-CoA + Acetyl-CoA. Succinyl-CoA + Acetyl-CoA <=> CoA + 3-Oxoadipyl-CoA (R00829, EC 2.3.1.16). Catalysed by acetyl-CoA acyltransferase: fadA (LG402_02145), fadI (LG402_13505).
  3-Hydroxypimeloyl-CoA => 3-Oxopimeloyl-CoA. 3-Hydroxypimeloyl-CoA + NAD+ <=> 3-Oxopimeloyl-CoA + NADH + H+ (R05305, EC 1.1.1.35). Catalysed by 3-hydroxyacyl-CoA dehydrogenase / enoyl-CoA hydratase / 3-hydroxybutyryl-CoA epimerase: fadJ (LG402_13500); 3-hydroxyacyl-CoA dehydrogenase / enoyl-CoA hydratase / 3-hydroxybutyryl-CoA epimerase / enoyl-CoA isomerase: fadB (LG402_02150).
  3-Oxopimeloyl-CoA => Glutaryl-CoA. 3-Oxopimeloyl-CoA + CoA <=> Glutaryl-CoA + Acetyl-CoA (R05586, EC 2.3.1.16). Catalysed by acetyl-CoA acyltransferase: fadA, fadI.
  Crotonoyl-CoA => (S)-3-Hydroxybutanoyl-CoA. (S)-3-Hydroxybutanoyl-CoA <=> Crotonoyl-CoA + H2O (R03026, EC 4.2.1.17). Catalysed by 3-hydroxyacyl-CoA dehydrogenase / enoyl-CoA hydratase / 3-hydroxybutyryl-CoA epimerase: fadJ; 3-hydroxyacyl-CoA dehydrogenase / enoyl-CoA hydratase / 3-hydroxybutyryl-CoA epimerase / enoyl-CoA isomerase: fadB.
  Acetoacetyl-CoA => Acetyl-CoA. 2 Acetyl-CoA <=> CoA + Acetoacetyl-CoA (R00238, EC 2.3.1.16). Catalysed by acetyl-CoA acyltransferase: fadA, fadI.

Name of this pathway: Benzoate degradation - Proteus sp. NMG38-2
KEGG pathway pron00362
Class: Metabolism > Xenobiotics biodegradation and metabolism
